38323.36 (emmamglass/Bacterial_Pathogens_GENRE_Database): Purine metabolism
Organism: Bartonella henselae
72 reactions and 75 genes.
The model file names no subsystems; reactions are grouped by the subsystem or pathway that their identifiers have in BiGG, VMH, KEGG or MetaCyc, so a group may be only a fragment of its pathway.
Identifiers like bhe:BH01190 are KEGG genes, often of other species, which seem to stand in for this genome's matching genes.

- PPi => dATP in the cytosol. Deoxyadenosine 5'-Triphosphate:Dna Deoxynucleotidyltransferase (Dna-Directed) (EC 2.7.7.7), encoded by bhe:BH01190 or bhe:BH16220 or bhn:PRJBM_00554 or bhe:BH09850 or rbar:AWN76_001780 or gmo:NCTC11323_00937 or bhe:BH08470 or aae:aq_1967 or bhe:BH00060 or bhe:BH00050 or bhe:BH02320 or mesp:C1M53_11155 or dhd:Dhaf_0971.
- dADP + ATP <=> ADP + dATP in the cytosol. Dadp Phosphotransferase (EC 2.7.4.6), encoded by bhe:BH05530.
- Phosphoenolpyruvate + H+ + dADP <=> Pyruvate + dATP in the cytosol. dATP:pyruvate 2-O-phosphotransferase (EC 2.7.1.40), encoded by bhe:BH15120.
- GDP + Phosphoenolpyruvate + H+ <=> Pyruvate + GTP in the cytosol. GTP:pyruvate 2-O-phosphotransferase (EC 2.7.1.40), encoded by bhe:BH15120.
- Phosphoenolpyruvate + H+ + dGDP <=> Pyruvate + dGTP in the cytosol. dATP:pyruvate O2-phosphotransferase (EC 2.7.1.40), encoded by bhe:BH15120.
- H2O + dGTP => dGMP + PPi + 2 H+ in the cytosol. 2'-Deoxyguanosine 5'-triphosphate diphosphohydrolase (EC 3.6.1.-, 3.6.1.19), encoded by bhe:BH00540.
- ATP + H+ + dGMP <=> ADP + dGDP in the cytosol. Dgmp Phosphotransferase (EC 2.7.4.12, 2.7.4.8), encoded by bhe:BH05390.
- dGDP + ATP <=> ADP + dGTP in the cytosol. Dgdp Phosphotransferase (EC 2.7.4.6), encoded by bhe:BH05530.
- H2O + dGTP <=> Triphosphate + Deoxyguanosine + H+ in the cytosol. dGTP triphosphohydrolase (EC 3.1.5.1), encoded by bhe:BH09970.
- GDP + trdrd <=> H2O + dGDP + trdox in the cytosol. 2'-Deoxyguanosine 5'-diphosphate:oxidized-thioredoxin (EC 1.17.4.1), encoded by bhe:BH01950 or bhe:BH01940 or jpo:G7058_09485 or rde:RD1_4061.
- ADP + trdrd <=> H2O + dADP + trdox in the cytosol. 2'-Deoxyadenosine 5'-diphosphate:oxidized-thioredoxin (EC 1.17.4.1), encoded by bhe:BH01950 or bhe:BH01940 or jpo:G7058_09485 or rde:RD1_4061.
- dAMP + ATP + H+ <=> ADP + dADP in the cytosol. Atp:Damp Phosphotransferase (EC 2.7.4.11, 2.7.4.3), encoded by bhe:BH10300.
- H2O + dGMP => Deoxyguanosine + Phosphate in the cytosol. 2'-Deoxyguanosine 5'-monophosphate phosphohydrolase (EC 3.1.3.5), encoded by bpus:UP12_04735.
- PPi => dGTP in the cytosol. Deoxyguanosine 5'-Triphosphate:Dna Deoxynucleotidyltransferase (Dna-Directed) (EC 2.7.7.7), encoded by bhe:BH01190 or bhe:BH16220 or bhn:PRJBM_00554 or bhe:BH09850 or rbar:AWN76_001780 or gmo:NCTC11323_00937 or bhe:BH08470 or aae:aq_1967 or bhe:BH00060 or bhe:BH00050 or bhe:BH02320 or mesp:C1M53_11155 or dhd:Dhaf_0971.
- Guanine + H2O + H+ => XAN + NH3 in the cytosol. Guanine Deaminase (EC 3.5.4.3), encoded by rru:Rru_A0650.
- ATP => cAMP + PPi + H+ in the cytosol. Adenylate Cyclase, Nucleus (EC 4.6.1.1), encoded by oni:Osc7112_0678 or rhl:LPU83_pLPU83d0820 or arp:NIES39_E02730 or lch:Lcho_0045 or lep:Lepto7376_4199 or dsf:UWK_00157 or oxy:HCG48_15465 or lfs:HFV01_24045.
- H2O + cAMP => AMP + H+ in the cytosol. Adenosine 3',5'-Phosphate 5'-Nucleotidohydrolase, Nucleus (EC 3.1.4.17, 3.1.4.53), encoded by acp:A2cp1_2234.
- GTP => cGMP + PPi + H+ in the cytosol. Guanylate Cyclase, Nucleus (EC 4.6.1.1, 4.6.1.2), encoded by oni:Osc7112_0678 or rhl:LPU83_pLPU83d0820 or arp:NIES39_E02730 or lch:Lcho_0045 or lep:Lepto7376_4199 or dsf:UWK_00157 or oxy:HCG48_15465 or lfs:HFV01_24045.
- Adenine + PRPP => PPi + AMP + H+ in the cytosol. ADENPRIBOSYLTRAN-RXN (EC 2.4.2.7, 2.4.2.8), encoded by syf:Synpcc7942_2454.
- PRPP + Guanine => GMP + PPi + H+ in the cytosol. Diphosphate 5-Phospho-Alpha-D-Ribosyltransferase (EC 2.4.2.22, 2.4.2.7, 2.4.2.8), encoded by syf:Synpcc7942_2454.
- ATP + H+ + GMP <=> ADP + GDP in the cytosol. Guanylate Kinase (EC 2.7.4.8), encoded by bhe:BH05390.
- H2O + GMP <=> Guanosine + Phosphate in the cytosol. 5'-AMP nucleotidase (EC 3.1.3.5), encoded by bpus:UP12_04735.
- 5-Amino-4-imidazolecarboxyamide + PRPP => AICAR + PPi + H+ in the cytosol. 1-(5'-Phosphoribosyl)-5-Amino-4-Imidazolecarboxamide:Pyrophosphate Phosphoribosyltransferase (EC 2.4.2.7), encoded by syf:Synpcc7942_2454.
- SAICAR <=> Fumarate + AICAR in the cytosol. 6-N-(1,2-Dicarboxyethyl)Amp Amp-Lyase (EC 4.3.2.2), encoded by bhe:BH09690.
- Adenylosuccinate <=> AMP + Fumarate in the cytosol. 6-N-(1,2-dicarboxyethyl)AMP AMP-lyase (EC 4.3.2.2), encoded by bhe:BH09690.
- 10-Formyltetrahydrofolate + AICAR <=> FAICAR + Tetrahydrofolate in the cytosol. 10-Formyltetrahydrofolate:5'-phosphoribosyl-5-amino-4- (EC 2.1.2.3), encoded by bhe:BH15970.
- 10-Formyltetrahydrofolate + GAR <=> H+ + Tetrahydrofolate + N-Formyl-GAR in the cytosol. Phosphoribosylglycinamide Formyltransferase (EC 2.1.2.2), encoded by bhe:BH09570.
- N-Formyl-GAR + H2O + ATP + L-Glutamine => 5'-Phosphoribosylformylglycinamidine + ADP + Phosphate + L-Glutamate + H+ in the cytosol. Phosphoribosylformylglycinamidine Synthase (EC 6.3.5.3), encoded by hco:LOKO_01542 or tnr:Thena_1233 or taci:TDSAC_1210.
- ATP + 5'-Phosphoribosylformylglycinamidine <=> ADP + Phosphate + H+ + AIR in the cytosol. Phosphoribosylformylglycinamidine Cyclo-Ligase (EC 6.3.3.1), encoded by clt:CM240_2724 or bhe:BH09560.
- AIR + ATP + H2CO3 => 5-phosphoribosyl-5-carboxyaminoimidazole + ADP + Phosphate + 2 H+ in the cytosol. 5-Amino-1-(5-Phospho-D-Ribosyl)Imidazole:Carbon-Dioxide Ligase (Adp-Forming) (EC 6.3.4.18), encoded by bhe:BH14300.
- FAICAR => H2O + IMP in the cytosol. IMP 1,2-hydrolase (decyclizing) (EC 2.1.2.3, 3.5.4.10), encoded by bhe:BH15970.
- H2O + NAD + IMP <=> NADH + H+ + XMP in the cytosol. IMP dehydrogenase (EC 1.1.1.205), encoded by tsv:DSM104635_02364 or bhe:BH01800.
- ATP + NH3 + XMP => PPi + AMP + 3 H+ + GMP in the cytosol. Gmp Synthetase (EC 6.3.4.1, 6.3.5.2), encoded by bhn:PRJBM_00194 or bhe:BH16080.
- H2O + ATP + L-Glutamine + XMP => PPi + AMP + L-Glutamate + 3 H+ + GMP in the cytosol. GMP synthase (EC 6.3.5.2), encoded by bhn:PRJBM_00194 or bhe:BH16080.
- H2O + XMP => Xanthosine + Phosphate in the cytosol. Xanthosine 5'-Phosphate Phosphohydrolase (EC 3.1.3.5), encoded by bpus:UP12_04735.
- H2O + IMP <=> Inosine + Phosphate in the cytosol. 5'-AMP nucleotidase (EC 3.1.3.5, 3.1.3.99), encoded by bpus:UP12_04735.
- GTP + L-Aspartate + IMP => Phosphate + GDP + 2 H+ + Adenylosuccinate in the cytosol. ADENYLOSUCCINATE-SYNTHASE-RXN (EC 6.3.4.4), encoded by bhe:BH03790.
- H2O + ATP => ADP + Phosphate + H+ in the cytosol. 3.6.4.9-RXN (EC 3.6.1.15, 3.6.1.3, 3.6.1.5), encoded by bhe:BH07410 or ges:VT84_08615.
- H2O + GTP => PPi + 2 H+ + GMP in the cytosol. GTP diphosphohydrolase (diphosphate-forming) (EC 3.6.1.19, 3.6.1.8), encoded by bhe:BH07410 or bhe:BH00540.
- H2O + ATP => PPi + AMP + 2 H+ in the cytosol. ATP Pyrophosphatase (EC 3.6.1.8), encoded by bhe:BH07410.
- PPi => ATP in the cytosol. AMP polynucleotidylexotransferase (EC 2.7.7.19, 2.7.7.48, 2.7.7.6), encoded by bhe:BH05030 or bhe:BH06110 or bhe:BH06100 or bhe:BH10270 or coo:CCU_27490.
- PPi => GTP in the cytosol. Gtp:Rna Guanylyltransferase (Dna-Directed) (EC 2.7.7.48, 2.7.7.6), encoded by bhe:BH05030 or bhe:BH06110 or bhe:BH06100 or bhe:BH10270 or coo:CCU_27490.
- H2O + L-Glutamine + PRPP => 5-Phosphoribosylamine + PPi + L-Glutamate + H+ in the cytosol. Glutamine Ribosylpyrophosphate 5-Phosphate Amidotransferase (EC 2.4.2.14), encoded by bhs:BM1374165_00506.
- ATP + Glycine + 5-Phosphoribosylamine => ADP + Phosphate + H+ + GAR in the cytosol. Phosphoribosylglycinamide Synthetase (EC 6.3.4.13), encoded by bhe:BH04270.
- IDP + ATP <=> ADP + ITP in the cytosol. ATP:IDP phosphotransferase (EC 2.7.4.6), encoded by bhe:BH05530.
- ITP + H2O => IMP + PPi + 2 H+ in the cytosol. Inosine 5'-triphosphate pyrophosphohydrolase (EC 3.6.1.-, 3.6.1.19, 3.6.1.8), encoded by bhe:BH07410 or bhe:BH00540.
- =>. ATP:ADP phosphatransferase, encoded by bhe:BH05530. Closed in the default model.
- GDP + ATP <=> ADP + GTP in the cytosol. Gdp Phosphotransferase (EC 2.7.4.6), encoded by bhe:BH05530.
- dIDP + ATP <=> dITP + ADP in the cytosol. Atp:Didp Phosphotransferase (EC 2.7.4.6), encoded by bhe:BH05530.
- dITP + H2O => dIMP + PPi + 2 H+ in the cytosol. 2'-Deoxyinosine-5'-triphosphate pyrophosphohydrolase (EC 3.6.1.-, 3.6.1.19), encoded by bhe:BH00540.
- APS + PPi => ATP + Sulfate in the cytosol. Sulfate Adenylyltransferase (EC 2.7.7.4), encoded by brk:CWS35_01960 or aeh:Mlg_1260 or ead:OV14_b1343 or anc:GBB76_10480 or lug:FPZ22_04235.
- ATP + APS <=> 3-phosphoadenylylsulfate + ADP + H+ in the cytosol. Adenylylsulfate Kinase (EC 2.7.1.25), encoded by brk:CWS35_01960 or ead:OV14_b1343 or anc:GBB76_10480 or lug:FPZ22_04235.
- 5'-Phosphoribosyl-4-carboxy-5-aminoimidazole => H+ + 5-phosphoribosyl-5-carboxyaminoimidazole in the cytosol. 5-carboxyamino-1-(5-phospho-D-ribosyl)imidazole carboxymutase (EC 5.4.99.18), encoded by bhn:PRJBM_01402.
- XppppX + H2O => H+ + XMP + XTP in the cytosol. P1,P4-Bis(5'-nucleosyl)-tetraphosphate nucleotidohydrolase (EC 3.6.1.17), encoded by spiu:SPICUR_01430.
- XTP + H2O => XMP + PPi + 2 H+ in the cytosol. XTP pyrophosphohydrolase (EC 3.6.1.-, 3.6.1.19, 3.6.1.66), encoded by bhe:BH00540.
- GppppG + H2O => GTP + H+ + GMP in the cytosol. Bis(5'-Nucleosyl)-Tetraphosphatase (Asymmetrical) (EC 3.6.1.17), encoded by spiu:SPICUR_01430.
- ATP + AMP + H+ <=> 2 ADP in the cytosol. Adenylokinase (EC 2.7.4.3), encoded by bhe:BH10300.
- ATP + GTP <=> AMP + 2 H+ + Guanosine 5'-triphosphate,3'-diphosphate in the cytosol. Gtp Diphosphokinase (EC 2.7.6.5), encoded by bhn:PRJBM_00513.
- H2O + Guanosine 5'-triphosphate,3'-diphosphate => Phosphate + H+ + Guanosine 3',5'-bis(diphosphate) in the cytosol. Guanosine-5'-Triphosphate,3'-Diphosphate Pyrophosphatase (EC 3.6.1.11, 3.6.1.40), encoded by bhe:BH01540 or tav:G4V39_10830 or bhe:BH09810 or tid:Thein_0147.
- H2O + Guanosine 3',5'-bis(diphosphate) => PPi + GDP in the cytosol. Guanosine-3',5'-bis(diphosphate) 3'-pyrophosphohydrolase (EC 3.1.7.2), encoded by bhn:PRJBM_00513.
- Phosphate => GDP in the cytosol. Polyribonucleotide:Phosphate Guanylyltransferase (EC 2.7.7.8), encoded by bhe:BH02100.
- Phosphate => ADP in the cytosol. Polyribonucleotide:Phosphate Adenylyltransferase (EC 2.7.7.8), encoded by bhe:BH02100.
- ATP + L-Aspartate + 5'-Phosphoribosyl-4-carboxy-5-aminoimidazole => ADP + Phosphate + 2 H+ + SAICAR in the cytosol. Phosphoribosylaminoimidazole-Succinocarboxamide Synthetase (EC 6.3.2.6), encoded by pra:PALO_01055 or bhe:BH09710.
- H2O + AMP => Phosphate + Adenosine in the cytosol. 5'-Nucleotidase (EC 3.1.3.5), encoded by bpus:UP12_04735.
- H2O + dAMP => Deoxyadenosine + Phosphate in the cytosol. 2'-Deoxyadenosine 5'-monophosphate phosphohydrolase (EC 3.1.3.5), encoded by bpus:UP12_04735.
- 2',3'-Cyclic GMP + H2O <=> Gp + H+ in the cytosol. 2',3'-Cyclic GMP 3'-nucleotidohydrolase (EC 3.1.4.16), encoded by ova:OBV_40530.
- H2O + Gp => Phosphate + Guanosine in the cytosol. 3'-nucleotidase (GMP) (EC 3.1.3.6), encoded by ova:OBV_40530.
- 2',3'-Cyclic AMP + H2O <=> 3'-AMP + H+ in the cytosol. 2',3'-Cyclic AMP 3'-nucleotidohydrolase (EC 3.1.4.16), encoded by ova:OBV_40530.
- H2O + 3'-AMP => Phosphate + Adenosine in the cytosol. 3'-Adenosine monophosphate phosphohydrolase (EC 3.1.3.6), encoded by ova:OBV_40530.
- ATP + APS => Sulfate + H+ + AppppA in the cytosol. APS:ATP adenylyltransferase (EC 2.7.7.53), encoded by mmal:CKJ54_13250.
- AppppA + H2O <=> ATP + AMP + H+ in the cytosol. P1,P4-Bis(5'-Adenosyl)-Tetraphosphate Adenylohydrolase (EC 3.6.1.17, 3.6.1.61), encoded by spiu:SPICUR_01430.
- ATP + ADP => Phosphate + H+ + AppppA in the cytosol. ADP:ATP adenylyltransferase (EC 2.7.7.53), encoded by mmal:CKJ54_13250.

Genes: bhe:BH01540, tav:G4V39_10830, bhe:BH09810, tid:Thein_0147, bhe:BH01190, bhe:BH16220, bhn:PRJBM_00554, bhe:BH09850, rbar:AWN76_001780, gmo:NCTC11323_00937, bhe:BH08470, aae:aq_1967, bhe:BH00060, bhe:BH00050, bhe:BH02320, mesp:C1M53_11155, dhd:Dhaf_0971, rru:Rru_A0650, oni:Osc7112_0678, rhl:LPU83_pLPU83d0820, arp:NIES39_E02730, lch:Lcho_0045, lep:Lepto7376_4199, dsf:UWK_00157, oxy:HCG48_15465, lfs:HFV01_24045, syf:Synpcc7942_2454, bhe:BH07410, ges:VT84_08615, bhe:BH00540, bhe:BH05030, bhe:BH06110, bhe:BH06100, bhe:BH10270, coo:CCU_27490, acp:A2cp1_2234, bhs:BM1374165_00506, bhe:BH05530, bhe:BH14300, bhn:PRJBM_00194, bhe:BH16080, hco:LOKO_01542, tnr:Thena_1233, taci:TDSAC_1210, bhe:BH01950, bhe:BH01940, jpo:G7058_09485, rde:RD1_4061, tsv:DSM104635_02364, bhe:BH01800, brk:CWS35_01960, aeh:Mlg_1260, ead:OV14_b1343, anc:GBB76_10480, lug:FPZ22_04235, bhn:PRJBM_01402, bhe:BH09690, spiu:SPICUR_01430, bhe:BH09570, bhe:BH10300, bhe:BH15120, bhn:PRJBM_00513, bhe:BH02100, bhe:BH05390, clt:CM240_2724, bhe:BH09560, pra:PALO_01055, bhe:BH09710, bhe:BH15970, bpus:UP12_04735, bhe:BH09970, ova:OBV_40530, mmal:CKJ54_13250, bhe:BH03790, bhe:BH04270